Organism: Saccharomyces cerevisiae
Category: Metabolite Pathway / Metabolic

Summary:
The biosynthesis of cardiolipin (CL) begins in the endoplasmic reticulum. Glycerone phosphate interacts with an NADPH resulting in the release of NADP and glycerol 3-phosphate. Glycerol 3-phosphate reacts with glycerol-3-phosphate O-acyltransferase resulting in the release of 1-acyl-sn-glycerol 3-phosphate (lysophosphatidic acid or LysoPA). The resulting compound reacts with an acyl-CoA via lysophosphatidate acyltransferase, resulting in the release of a phosphatidic acid (PA or 1,2-diacyl-sn-glycerol 3-phosphate). Phosphatidic acid is transported to the mitochondrial outer membrane. Once in, it gets transported into the mitochondrial inner membrane. The phosphatidic acid reacts with cytidine triphosphate through a phosphatidate cytidyltransferase resulting in the release of a CDP-diacylglycerol (CDP-DG). The resulting compound reacts with a glycerol 3-phosphate through a CDP-diacylglycerol-glycerol-3-phosphate 3-phosphatidyltransferase resulting in the release of cytidine monophosphate and phosphatidylglycerophosphate (PGP). PGP reacts with phosphatidylglycerophosphatase GEP4 resulting in the release of phosphatidylglycerol (PG). PG reacts with a CDP-DG through a cardiolipin synthase resulting in the release of CL and cytidine monophosphate. Cardiolipin remodelling begins with the removal of an acyl chain to form 1-monolysocardiolipin (1-MLCL) via the lipase Cld1p. This is followed by the enzyme Taz1p transferring an acyl chain from a phospholipid (e.g. phosphatidylcholine) to reform cardiolipin.

Proteins:
Glycerol-3-phosphate O-acyltransferase 2 (GPT2, P36148); Glycerol-3-phosphate O-acyltransferase 1 (SCT1, P32784); acyl-CoA:lyso-phospholipid acyltransferase (ALE1, Q08548); Probable 1-acyl-sn-glycerol-3-phosphate acyltransferase (SLC1, P33333); Lipase 4 (TGL4, P36165); Lysophosphatidic acid:oleoyl-CoA acyltransferase 1 (LOA1, Q06508); Lipase 5 (TGL5, Q12043); CDP-diacylglycerol--glycerol-3-phosphate 3-phosphatidyltransferase (PGS1, P25578); Phosphatidate cytidylyltransferase, mitochondrial (TAM41, P53230); Phosphatidylglycerophosphatase GEP4, mitochondrial (GEP4, P38812); Protein UPS1, mitochondrial (UPS1, Q05776); Mitochondrial distribution and morphology protein 34 (MDM34, P53083); Phosphatidate cytidylyltransferase (CDS1, P38221); Mitochondrial distribution and morphology protein 35 (MDM35, O60200); Maintenance of mitochondrial morphology protein 1 (MMM1, P41800); Mitochondrial distribution and morphology protein 10 (MDM10, P18409); Mitochondrial distribution and morphology protein 12 (MDM12, Q92328); Cardiolipin synthase (CMP-forming) (CRD1, Q07560); lipase Cldp1 (CENPK1137D_3078, N1P9W4); transacylase Taz1p (CENPK1137D_1833, N1NWI7)

Metabolites:
(2E)-Hexadecenoyl-CoA; 1-MLCL(0:0/16:0/16:0/16:0); 1-palmitoylglycerol 3-phosphate; 2-MLCL(16:0/16:0/16:0/0:0); CDP-DG(14:0/14:1(9Z)); CDP-DG(14:1(11Z)/26:0); CL(14:0/14:1(9Z)/14:1(11Z)/26:0); Coenzyme A; Cytidine monophosphate; Cytidine triphosphate; Glycerol 3-phosphate; Glycerone phosphate; Hydrogen Ion; NADP; NADPH; PA(14:0/14:1(9Z)); PG(16:0/16:0); PGP(16:0/16:0); Palmityl-CoA; Phosphate; Pyrophosphate; Water

Reactions and transport:
1. Hydrogen Ion + Glycerone phosphate + NADPH => NADP + Glycerol 3-phosphate
2. (2E)-Hexadecenoyl-CoA + Glycerol 3-phosphate => Coenzyme A + 1-palmitoylglycerol 3-phosphate; enzyme: Glycerol-3-phosphate O-acyltransferase (GPT2, SCT1)
3. Palmityl-CoA + 1-palmitoylglycerol 3-phosphate => Coenzyme A + PA(14:0/14:1(9Z)); enzyme: oleoyl-CoA: lysophosphatidate acyltransferase (LOA1, ALE1, TGL4, SLC1, TGL5)
4. Transport: PA(14:0/14:1(9Z)) [Mitochondrial Outer Membrane] => PA(14:0/14:1(9Z)) [Inner Membrane]; transporter: Ups1/Mdm35p heterodimer (UPS1, MDM35)
5. Transport: PA(14:0/14:1(9Z)) [Endoplasmic Reticulum] => PA(14:0/14:1(9Z)) [Mitochondrial Outer Membrane]; transporter: ERMES COMPLEX (MMM1, MDM12, MDM10, MDM34)
6. PA(14:0/14:1(9Z)) + Cytidine triphosphate + Hydrogen Ion => CDP-DG(14:0/14:1(9Z)) + Pyrophosphate; enzyme: Phosphatidate cytidylyltransferase (CDS1, TAM41); EC 2.7.7.41
7. CDP-DG(14:0/14:1(9Z)) + Glycerol 3-phosphate => Cytidine monophosphate + PGP(16:0/16:0) + Hydrogen Ion; enzyme: CDP-diacylglycerol--glycerol-3-phosphate 3-phosphatidyltransferase (PGS1); EC 2.7.8.5
8. Water + PGP(16:0/16:0) => PG(16:0/16:0) + Phosphate; enzyme: Phosphatidylglycerophosphatase GEP4, mitochondrial (GEP4); EC 3.1.3.27
9. PG(16:0/16:0) + CDP-DG(14:1(11Z)/26:0) => Cytidine monophosphate + Hydrogen Ion + CL(14:0/14:1(9Z)/14:1(11Z)/26:0); enzyme: Cardiolipin synthase (CMP-forming) (CRD1); EC 2.7.8.41
10. CL(14:0/14:1(9Z)/14:1(11Z)/26:0) => CL(14:0/14:1(9Z)/14:1(11Z)/26:0) (the change is not specified)
11. CL(14:0/14:1(9Z)/14:1(11Z)/26:0) => 1-MLCL(0:0/16:0/16:0/16:0); enzyme: lipase Cldp1 (CENPK1137D_3078)
12. 1-MLCL(0:0/16:0/16:0/16:0) => 2-MLCL(16:0/16:0/16:0/0:0)
13. 2-MLCL(16:0/16:0/16:0/0:0) => 2-MLCL(16:0/16:0/16:0/0:0) (the change is not specified)
14. 2-MLCL(16:0/16:0/16:0/0:0) => CL(14:0/14:1(9Z)/14:1(11Z)/26:0); enzyme: transacylase Taz1p (CENPK1137D_1833)

References:
PMID 8196651, PMID 7961476, PMID 15210723, PMID 7476212, PMID 8789261, PMID 9169874, PMID 11544256, PMID 8196765, PMID 24374639, PMID 7608137, PMID 1332308, PMID 8972579, PMID 8203164

Pathway: Cardiolipin Biosynthesis CL(14:0/14:1(9Z)/14:1(11Z)/26:0) (SMP0007625, PW008483)